terpenoid backbone biosynthesis in an organism or community that the file does not name
Subsystem of Model Exported from COBRA Toolbox (emilpaulitz/PCM), a genome-scale metabolic model of an organism or community that the file does not name. It holds 20 reactions and 18 genes.

- NADP+ + 2-C-Methyl-D-erythritol_4-phosphate <=> NADPH + H+, proton + 1-Deoxy-D-xylulose_5-phosphate in the chloroplast. 1-deoxy-D-xylulose-5-phosphate_isomeroreductase (EC 1.1.1.267), encoded by ATShahdara_5G61310. Rhea 13717, 13718; KEGG R05688; MetaNetX MNXR153413.
- 3 NADPH + 3 H+, proton + Geranylgeranyl_diphosphate => 3 NADP+ + [PR010401] Phytyl_diphosphate in the chloroplast. geranylgeranyl reductase (EC 1.3.1.83), encoded by ATShahdara_1G66730. KEGG R02063; MetaNetX MNXR145003.
- 2 H+, proton + 2 Reduced ferredoxin + [PR0101] 1-Hydroxy-2-methyl-2-butenyl_4-diphosphate => H2O, water + [PR0101] Isopentenyl_diphosphate + 2 Oxidized ferredoxin in the chloroplast. isopentenyl-diphosphate:ferredoxin oxidoreductase (EC 1.17.7.4), encoded by ATShahdara_4G41400. KEGG R05884; MetaNetX MNXR109914.
- [PR0101] Isopentenyl_diphosphate <=> Dimethylallyl_diphosphate in the chloroplast. isopentenyl-diphosphate Delta3-Delta2-isomerase (EC 5.3.3.2), encoded by ATShahdara_3G11870 or ATShahdara_5G24140. Rhea 23284, 23285; KEGG R01123; MetaNetX MNXR100796.
- [PR0101] Isopentenyl_diphosphate + Dimethylallyl_diphosphate => Diphosphate, Pyrophosphate + Geranyl_diphosphate in the chloroplast. dimethylallyltranstransferase_d0 (EC 2.5.1.1), no gene assigned. Rhea 22408, 22409; KEGG R01658; MetaNetX MNXR97512.
- Cytidine triphosphate + H+, proton + 2-C-Methyl-D-erythritol_4-phosphate <=> Diphosphate, Pyrophosphate + 4-Cytidine_5-diphospho-2-C-methyl-D-erythritol in the chloroplast. 2-C-methyl-D-erythritol 4-phosphate cytidylyltransferase (EC 2.7.7.60), encoded by ATShahdara_2G11300. Rhea 13429, 13430; KEGG R05633; MetaNetX MNXR153215.
- [PR0101] Isopentenyl_diphosphate + [PR010301] trans_trans-Farnesyl_diphosphate <=> Diphosphate, Pyrophosphate + Geranylgeranyl_diphosphate in the chloroplast. geranylgeranyl pyrophosphate synthetase d0 (EC 2.5.1.29), encoded by ATShahdara_3G18980 or ATShahdara_3G19000 or ATShahdara_3G19030 or ATShahdara_3G38440 or ATShahdara_3G39530 or ATShahdara_4G43760 or At1g17050 or At1g78510 or (ATShahdara_4G43760 and ATShahdara_4G45400). Rhea 17653, 17654; KEGG R02061; MetaNetX MNXR198305.
- 3 H+, proton + [PR0101] Isopentenyl_diphosphate + Geranylgeranyl_diphosphate => Diphosphate, Pyrophosphate + all-trans-Pentaprenyl diphosphate in the chloroplast. geranylgeranyl-diphosphate:isopentenyl-diphosphate transtransferase (EC 2.5.1.81), no gene assigned. Rhea 25694, 25695; KEGG R07475; MetaNetX MNXR145011. Imported from aragem model, gpr from Uniprot
- 3 H+, proton + 2 [PR0101] Isopentenyl_diphosphate + Geranylgeranyl_diphosphate => 2 Diphosphate, Pyrophosphate + all-trans-Hexaprenyl diphosphate in the chloroplast. geranylgeranyl-diphosphate:isopentenyl-diphosphate transferase (adding 2 isopentenyl units) (EC 2.5.1.82), no gene assigned. Rhea 27555, 27556; KEGG R09246; MetaNetX MNXR112683. Evidence and GPR from Uniprot or BRENDA
- Adenosine 5-triphosphate + 4-Cytidine_5-diphospho-2-C-methyl-D-erythritol => Adenosine 5-diphosphate + H+, proton + 2-Phospho-4-cytidine_5-diphospho-2-C-methyl-D-erythritol in the chloroplast. CDP-ME_kinase (EC 2.7.1.148), encoded by ATShahdara_2G25590. Rhea 18437, 18438; KEGG R05634; MetaNetX MNXR153163.
- 2 H+, proton + 2 Reduced ferredoxin + [PR0101] 1-Hydroxy-2-methyl-2-butenyl_4-diphosphate => H2O, water + 2 Oxidized ferredoxin + Dimethylallyl_diphosphate in the chloroplast. dimethylallyl diphosphate:ferredoxin oxidoreductase (EC 1.17.7.4), encoded by ATShahdara_4G41400. KEGG R08210; MetaNetX MNXR111778.
- Dimethylallyl_diphosphate => Diphosphate, Pyrophosphate + Isoprene in the chloroplast. dimethylallyl-diphosphate diphosphate-lyase (isoprene-forming) (EC 4.2.3.27), no gene assigned. Rhea 13369, 13370; KEGG R08199; MetaNetX MNXR111770. Evidence and GPR from Uniprot or BRENDA
- Pyruvate + H+, proton + Glyceraldehyde 3-phosphate => CO2, carbon dioxide + 1-Deoxy-D-xylulose_5-phosphate in the chloroplast. 1-deoxy-D-xylulose-5-phosphate_synthase (EC 2.2.1.7), encoded by ATShahdara_4G22730. Rhea 12605, 12606; KEGG R05636; MetaNetX MNXR153417.
- H+, proton + 2 Reduced ferredoxin + 2-C-Methyl-D-erythritol 2 4-cyclodiphosphate => H2O, water + 2 Oxidized ferredoxin + [PR0101] 1-Hydroxy-2-methyl-2-butenyl_4-diphosphate in the chloroplast. (E)-4-hydroxy-3-methylbut-2-enyl-diphosphate synthase (EC 1.17.7.1), no gene assigned. KEGG R08689; MetaNetX MNXR196167.
- 3 H+, proton + 7 [PR0101] Isopentenyl_diphosphate + Geranyl_diphosphate => 7 Diphosphate, Pyrophosphate + all-trans-Nonaprenyl diphosphate in the chloroplast. geranyl-diphosphate:isopentenyl-diphosphate transtransferase (adding 7 isopentenyl units) (EC 2.5.1.84), no gene assigned. Rhea 27563, 27564; KEGG R09250; MetaNetX MNXR112685. Imported from aragem model, gpr from Uniprot
- 3 H+, proton + 3 [PR0101] Isopentenyl_diphosphate + [PR010301] trans_trans-Farnesyl_diphosphate => 3 Diphosphate, Pyrophosphate + all-trans-Hexaprenyl diphosphate in the chloroplast. (2E,6E)-farnesyl-diphosphate:isopentenyl-diphosphate farnesyltranstransferase (adding 3 isopentenyl units) (EC 2.5.1.83), no gene assigned. Rhea 27559, 27560; KEGG R09245; MetaNetX MNXR112682. Evidence and GPR from Uniprot or BRENDA
- 3 H+, proton + 4 [PR0101] Isopentenyl_diphosphate + [PR010301] trans_trans-Farnesyl_diphosphate => 4 Diphosphate, Pyrophosphate + all-trans-Heptaprenyl diphosphate in the chloroplast. (2E,6E)-farnesyl-diphosphate:isopentenyl-diphosphate farnesyltranstransferase (adding 4 isopentenyl units) (EC 2.5.1.30), no gene assigned. Rhea 27794, 27795; KEGG R09247; MetaNetX MNXR198028. Evidence and GPR from Uniprot or BRENDA
- 3 H+, proton + 5 [PR0101] Isopentenyl_diphosphate + [PR010301] trans_trans-Farnesyl_diphosphate => 5 Diphosphate, Pyrophosphate + all-trans-Octaprenyl diphosphate in the chloroplast. (2E,6E)-farnesyl-diphosphate:isopentenyl-diphosphate farnesyltranstransferase (adding 5 isopentenyl units) (EC 2.5.1.90), no gene assigned. Rhea 27798, 27799; KEGG R09248; MetaNetX MNXR198496. Evidence and GPR from Uniprot or BRENDA
- 2-Phospho-4-cytidine_5-diphospho-2-C-methyl-D-erythritol => Cytidine 5-monophosphate + 2-C-Methyl-D-erythritol 2 4-cyclodiphosphate in the chloroplast. 2-Phospho-4-(cytidine 5'-diphospho)-2-C-methyl-D-erythritol CMP-lyase (cyclizing) (EC 4.6.1.12), encoded by ATShahdara_1G56810. Rhea 23864, 23865; KEGG R05637; MetaNetX MNXR188381.
- [PR0101] Isopentenyl_diphosphate + Geranyl_diphosphate => Diphosphate, Pyrophosphate + [PR010301] trans_trans-Farnesyl_diphosphate in the chloroplast. (2E,6E)-farnesyl diphosphate synthase (EC 2.5.1.10), encoded by ATShahdara_3G18980 or ATShahdara_3G19000 or ATShahdara_3G19030 or ATShahdara_3G38440 or ATShahdara_3G39530 or (ATShahdara_4G43760 and ATShahdara_4G45400). Rhea 19361, 19362; KEGG R02003; MetaNetX MNXR198625.